Path2Models BMID000000142391: Inositol phosphate metabolism
Organism: Carnobacterium maltaromaticum LMA28
12 reactions and 9 genes.
The model assigns no subsystems; reactions are grouped by the KEGG pathway of their KEGG reaction, so a group may be only a fragment of its pathway. Arrows are two-way because the pipeline did not curate directions.

- glycerone phosphate ⇌ D-glyceraldehyde 3-phosphate in the intracellular. D-glyceraldehyde-3-phosphate aldose-ketose-isomerase (EC 5.3.1.1), encoded by BN424_2845.
- H2O + 1D-myo-inositol 3-phosphate(2-) ⇌ myo-inositol + phosphate in the intracellular. 1D-myo-Inositol 3-phosphate phosphohydrolase (EC 3.1.3.25), encoded by BN424_1442.
- H(+) + NADH(2-) + 2,4,6/3,5-pentahydroxycyclohexanone ⇌ myo-inositol + NAD(+) in the intracellular. myo-Inositol:NAD+ 2-oxidoreductase (EC 1.1.1.18), encoded by BN424_2435 or BN424_2437.
- H2O + 1D-myo-inositol 4-phosphate(2-) ⇌ myo-inositol + phosphate in the intracellular. 1D-myo-Inositol 4-phosphate phosphohydrolase (EC 3.1.3.25), encoded by BN424_1442.
- H2O + 1D-myo-inositol 1-phosphate(2-) ⇌ myo-inositol + phosphate in the intracellular. 1D-myo-Inositol 1-phosphate phosphohydrolase (EC 3.1.3.25), encoded by BN424_1442.
- CoA + 3-oxopropanoate + NAD(+) ⇌ NADH(2-) + CO(2) + acetyl-CoA(4-) in the intracellular. 3-Oxopropanoate:NAD+ oxidoreductase (decarboxylating, CoA-acetylating) (EC 1.2.1.-, 1.2.1.18, 1.2.1.27), encoded by BN424_2505.
- CO(2) + acetyl-CoA(4-) + NADPH ⇌ CoA + 3-oxopropanoate + NADP(+) in the intracellular. 3-Oxopropanoate:NADP+ oxidoreductase (decarboxylating, CoA-acetylating) (EC 1.2.1.-, 1.2.1.18), encoded by BN424_2505.
- H(+) + NADH(2-) + 2D-2,3,5/4,6-pentahydroxycyclohexanone ⇌ 1D-chiro-inositol + NAD(+) in the intracellular. D-chiro-inositol:NAD+ oxidoreductase (EC 1.1.1.18, 1.1.1.n6), encoded by BN424_2435 or BN424_2437.
- H(+) + 3D-3,5/4-trihydroxycyclohexane-1,2-dione + H2O ⇌ 2,4,6/3,5-pentahydroxycyclohexanone in the intracellular. 2,4,6/3,5-Pentahydroxycyclohexanone hydro-lyase (EC 4.2.1.44), encoded by BN424_2436.
- H(+) + 3D-3,5/4-trihydroxycyclohexane-1,2-dione + H2O ⇌ H(+) + 5-deoxy-D-glucuronate in the intracellular. 3D-(3,5/4)-Trihydroxycyclohexane-1,2-dione acylhydrolase (decyclizing) (EC 3.7.1.-, 3.7.1.n2), encoded by BN424_2438.
- 5-dehydro-2-deoxy-D-gluconate ⇌ 5-deoxy-D-glucuronate in the intracellular. 5-Deoxy-glucuranate isomerase (EC 5.3.1.-, 5.3.1.n1), encoded by BN424_2440.
- H(+) + 6-phosphonato-5-dehydro-2-deoxy-D-gluconate(3-) + ADP ⇌ 5-dehydro-2-deoxy-D-gluconate + ATP in the intracellular. ATP:5-dehydro-2-deoxy-D-gluconate 6-phosphotransferase (EC 2.7.1.92), encoded by BN424_2439.

Genes: BN424_2845, BN424_2505, BN424_1442, BN424_2435, BN424_2437, BN424_2436, BN424_2438, BN424_2440, BN424_2439